Histidine metabolism in Saccharomyces cerevisiae S288C
Subsystem of Results_151006_Anaerobic_0.25_iMM904_NADcorrected_1127_FTHFLm_g_m_n_c (tlawrence3/Tasmanian-Devil), a genome-scale metabolic model of Saccharomyces cerevisiae S288C. It holds 9 reactions and 11 genes.
The model file names no subsystems; reactions are grouped by the subsystem or pathway that their identifiers have in BiGG, VMH, KEGG or MetaCyc, so a group may be only a fragment of its pathway.

1. Imidazole-glycerol-3-phosphate synthase, EC 2.4.2.-, 4.1.3.-, 4.3.2.
   L_Glutamine + 5 5 phospho 1 deoxyribulos 1 ylamino methylideneamino 1 5 phosphoribosyl imidazole 4 carboxamide => 5 Amino 1 5 Phospho D ribosyl imidazole 4 carboxamide + D erythro 1 Imidazol 4 yl glycerol 3 phosphate + L_Glutamate  (cytosol)
   Genes: HIS7 [YBR248C]

2. Imidazoleglycerol-phosphate dehydratase, EC 4.2.1.19
   D erythro 1 Imidazol 4 yl glycerol 3 phosphate => 3 Imidazol 4 yl 2 oxopropyl phosphate  (cytosol)
   Genes: HIS3 [YOR202W]

3. Histidinol-phosphate transaminase, EC 2.6.1.9
   L_Glutamate + 3 Imidazol 4 yl 2 oxopropyl phosphate => 2_Oxoglutarate + L Histidinol phosphate  (cytosol)
   Genes: HIS5 [YIL116W]

4. Histidinol-phosphatase, EC 3.1.3.15
   L Histidinol phosphate => L_Histidinol  (cytosol)
   Genes: HIS2 [YFR025C]

5. Histidinol dehydrogenase, EC 1.1.1.23
   L_Histidinol => L_Histidine  (cytosol)
   Genes: HIS4 [YCL030C]

6. Phosphoribosylpyrophosphate synthetase, EC 2.7.6.1
   alpha D Ribose 5 phosphate <=> 5 Phospho alpha D ribose 1 diphosphate  (cytosol)
   Genes: PRS2 [YER099C] or PRS5 [YOL061W] or PRS4 [YBL068W] or PRS3 [YHL011C] or PRS1 [YKL181W]

7. ATP phosphoribosyltransferase, EC 2.4.2.17
   AMP + 5 Phospho alpha D ribose 1 diphosphate => 1 5 Phosphoribosyl ATP  (cytosol)
   Genes: HIS1 [YER055C]

8. Phosphoribosyl-ATP pyrophosphatase, EC 3.6.1.31
   1 5 Phosphoribosyl ATP => 1 5 Phosphoribosyl AMP  (cytosol)
   Genes: HIS4 [YCL030C]

9. Phosphoribosyl-AMP cyclohydrolase, EC 3.5.4.19
   1 5 Phosphoribosyl AMP => 1 5 Phosphoribosyl 5 5 phosphoribosylamino methylideneaminoimidazole 4 carboxamide  (cytosol)
   Genes: HIS4 [YCL030C]

Genes: HIS1, HIS4, HIS2, HIS5, HIS7, HIS3, PRS2, PRS5, PRS4, PRS3, PRS1